One subsystem of AGORA2 Escherichia coli 536, a genome-scale metabolic model of Escherichia coli 536, version 2.01: 8 reactions and 9 genes.

reaction | equation | compartment | EC | gene rule | PMID
CMP-N-acetylneuraminate:alpha-N-acetylneuraminyl-2,3-beta-D-galactoside alpha-2,8-N-acetylneuraminyltransferase | CMP-N-acetyl-beta-neuraminate(2-) + alpha-N-acetylneuraminosyl-(2->3)-beta-D-galactosyl-(1->4)-beta-D-glucosylceramide(1-) <=> CMP + GD3 + H+ | cytosol | - | ECP_RS02400 or WP_000347227.1 | -
CMP-N-acetylneuraminate:alpha-N-acetylneuraminyl-2,3-beta-D-galactoside alpha-2,8-N-acetylneuraminyltransferase | alpha-N-Acetylneuraminyl-2,3-beta-D-galactosyl-R + CMP-N-acetyl-beta-neuraminate(2-) <=> alpha-N-Acetylneuraminyl-2,8-alpha-N-acetylneuraminyl-2,3-beta-D- galactosyl-R + CMP + H+ | cytosol | - | WP_000347227.1 or ECP_RS02400 | -
Acylneuraminyl hydrolase | N-acetylneuraminate + GT1b <=> GQ1 + H2O | cytosol | - | WP_000871488.1 | -
Acylneuraminyl hydrolase | N-acetylneuraminate + D-galactosyl-N-acylsphingosine + H+ <=> N-Acetylneuraminyl-Galactosylceramide + H2O | cytosol | - | WP_000871488.1 | -
beta-L-galactose-1-phosphate phosphohydrolase | D-galactopyranose 1-phosphate + H2O <=> L-Galactose + phosphate | cytosol | - | WP_001298457.1 | -
Dolichyl-beta-D-mannosyl-phosphate dolichylphosphohydrolase | Dolichyl phosphate D-mannose, human liver homolog + 10 H2O <=> dolichyl phosphate(2-) + 10 H+ + 10 D-Mannose | cytosol | - | WP_001329855.1 | -
D-Galactosyl-N-acetyl-D-galactosaminyl-(N-acetylneuraminyl)-D- galactosyl-D-glucosylceramide galactohydrolase | ganglioside GM1 + H2O <=> N-Acetyl-D-galactosaminyl-1,4-beta-N-acetylneuraminyl-2,3-alpha-D- galactosyl-1,4-beta-D-glucosylceramide + D-Galactose | cytosol | - | WP_000177876.1 or ECP_RS02085 | -
UDP-alpha-D-galactose:D-galactosyl-(1->4)-beta-D-glucosyl-R 3-beta-galactosyltransferase | D-Galactosyl-1,4-beta-D-glucosyl-R + UDP-D-galactose(2-) <=> D-Galactosyl-1,3-beta-D-galactosyl-1,4-beta-D-glucosyl-R + H+ + UDP | cytosol | - | WP_000139678.1 or ECP_RS00955 | -

Genes: ECP_RS02400, WP_000347227.1, WP_000871488.1, WP_001298457.1, WP_001329855.1, WP_000177876.1, ECP_RS02085, WP_000139678.1, ECP_RS00955

Subsystem: N-glycan degradation